AGORA2 Streptococcus agalactiae FSL S3 105: Fatty acid oxidation
Organism: Streptococcus agalactiae FSL S3 105
5 reactions and 9 genes.

- acyl carrier protein + Acetyl-CoA <=> Acetyl-ACP + CoA in the cytosol. Acetyl Coenzyme A Acp Transacylase (EC 2.3.1.38), encoded by (SAG0023_RS17510 or SAG0023_RS18685) and SAG0023_RS18660.
- (S)-3-Hydroxyacyl-CoA + NAD+ <=> 3-Oxoacyl-CoA + H+ + NADH in the cytosol. (3S)-3-Hydroxyacyl-CoA:NAD+ oxidoreductase, encoded by SAG0023_RS19875.
- 3-Hydroxybutanoyl-CoA + NADP+ <=> Acetoacetyl-CoA + 2 H+ + NADPH in the cytosol. (S)-3-Hydroxybutanoyl-CoA:NADP+ oxidoreductase, encoded by WP_000153122.1 or SAG0023_RS19875.
- acyl carrier protein + Malonyl-CoA <=> CoA + Malonyl-[acyl-carrier protein] in the cytosol. Malonyl Coenzyme A-Acp Transacylase (EC 2.3.1.85), encoded by WP_001044784.1 or SAG0023_RS18675.
- O2 + Palmitoyl-CoA (n-C16:0CoA) + All-trans-Retinol => Retinyl Palmitate + CoA + H2O in the cytosol. Palmitoyl-CoA:retinol O-acyltransferase, encoded by WP_032455489.1 or SAG0023_RS12995.

Genes: SAG0023_RS17510, SAG0023_RS18685, SAG0023_RS18660, SAG0023_RS19875, WP_000153122.1, WP_001044784.1, SAG0023_RS18675, WP_032455489.1, SAG0023_RS12995